thiamine salvage IV (yeast) in an organism or community that the file does not name
Subsystem of bin_216 (David-Lee86/min-com-choc), a genome-scale metabolic model of an organism or community that the file does not name. It holds 7 reactions and 8 genes.

1. acid phosphatase
   thiamine phosphate + H2O → thiamine + phosphate  (cytosol)
   Genes: bin_216_contig10_9165_9842_+

2. Thiamin hydrolase
   H2O + thiamine → H+ + 5-(2-hydroxyethyl)-4-methylthiazole + 4-amino-2-methyl-5-pyrimidinemethanol  (cytosol)
   Genes: bin_216_contig2_140820_141437_+

3. ATP:4-amino-5-hydroxymethyl-2-methylpyrimidine 5-phosphotransferase
   ATP + 4-amino-2-methyl-5-pyrimidinemethanol → H+ + ADP + 4-amino-2-methyl-5-(phosphooxymethyl)pyrimidine  (cytosol)
   Genes: (bin_216_contig1_32474_32938_-) or (bin_216_contig2_141522_142118_+)

4. phosphomethylpyrimidine kinase
   4-amino-2-methyl-5-(phosphooxymethyl)pyrimidine + ATP → 4-amino-2-methyl-5-(diphosphooxymethyl)pyrimidine + ADP  (cytosol)
   Genes: (bin_216_contig2_143242_143757_+) or (bin_216_contig1_32474_32938_-) or (bin_216_contig2_142968_143126_+) or (bin_216_contig2_141522_142118_+)

5. 2-Methyl-4-amino-5-hydroxymethylpyrimidine-diphosphate:4-methyl-5-
   4-methyl-5-(2-phosphooxyethyl)thiazole + 4-amino-2-methyl-5-(diphosphooxymethyl)pyrimidine + H+ → thiamine phosphate + diphosphate  (cytosol)
   Genes: bin_216_contig2_142323_142898_+

6. ATP:4-methyl-5-(2-hydroxyethyl)-thiazole 2-phosphotransferase
   ATP + 5-(2-hydroxyethyl)-4-methylthiazole → H+ + ADP + 4-methyl-5-(2-phosphooxyethyl)thiazole  (cytosol)
   Genes: (bin_216_contig2_143242_143757_+) or (bin_216_contig2_142968_143126_+)

7. ATP:thiamin pyrophosphotransferase
   thiamine + ATP → H+ + thiamine diphosphate + AMP  (cytosol)
   Genes: bin_216_contig10_10511_11158_+